# Vancomycin resistance - Wolbachia endosymbiont of Drosophila simulans wHa
KEGG pathway wen01502
Organism: Wolbachia endosymbiont of Drosophila simulans wHa (Prokaryotes > Bacteria > Alphaproteobacteria > Wolbachia)
Genes are placed on KEGG's reference pathway by orthology. The organism may not use every step.
Class: Human Diseases > Drug resistance: antimicrobial

Genes
* ddl (wHa_01330): D-alanine--D-alanine ligase [K01921; EC 6.3.2.4]
* murF (wHa_09460): UDP-N-acetylmuramoyl-tripeptide--D-alanyl-D-alanine ligase [K01929; EC 6.3.2.10]
* mraY (wHa_09210): Phospho-N-acetylmuramoyl-pentapeptide-transferase [K01000; EC 2.7.8.13]
* murG (wHa_05250): UDP-N-acetylglucosamine--N-acetylmuramyl-(pentapeptide) pyrophosphoryl-undecaprenol N-acetylglucosamine transferase [K02563; EC 2.4.1.227]
